Glutamate metabolism in Enterobacter cloacae subsp cloacae ATCC 13047
Subsystem of AGORA2 Enterobacter cloacae subsp cloacae ATCC 13047, a genome-scale metabolic model of Enterobacter cloacae subsp cloacae ATCC 13047, version 2.01. It holds 12 reactions and 16 genes.

1. D-Glutamate hydro-lyase (cyclizing)
   D-Glutamate <-> 5-Oxo-D-proline + Water  (cytosol)
   Genes: ECL_03929

2. glutamate racemase, EC 5.1.1.3
   D-Glutamate <-> L-glutamate  (cytosol)
   Genes: 716541.4.5154.peg

3. 4-aminobutyrate transaminase, EC 2.6.1.19
   4-Aminobutanoate + 2-Oxoglutarate <-> L-glutamate + Succinic semialdehyde  (cytosol)
   Genes: ECL_02231 or ECL_04821

4. L-Alanine Transaminase, EC 2.6.1.2
   2-Oxoglutarate + L-alanine <-> L-glutamate + Pyruvate  (cytosol)
   Genes: 716541.4.3792.peg

5. ATP:L-glutamate 1-phosphotransferase
   ATP + L-glutamate + proton <-> ADP + L-Glutamyl 1-phosphate  (cytosol)
   Genes: ECL_04246 or YP_003614728.1

6. Glutamine Synthetase, EC 6.3.1.2
   ATP + L-glutamate + Ammonium -> ADP + L-glutamine + proton + hydrogenphosphate  (cytosol)
   Genes: 716541.4.5241_18.peg

7. glutaminase, EC 1.4.1.13, 1.4.7.1, 3.5.1.2, 3.5.1.38, 4.3.3.6, 6.3.4.2, 6.3.5.2, 6.3.5.4, 6.3.5.5
   L-glutamine + Water -> L-glutamate + Ammonium  (cytosol)
   Genes: 716541.4.2189.peg

8. glutamate dehydrogenase (NADP), EC 1.4.1.4
   L-glutamate + Water + Nicotinamide adenine dinucleotide phosphate <-> 2-Oxoglutarate + proton + Nicotinamide adenine dinucleotide phosphate - reduced + Ammonium  (cytosol)
   Genes: 716541.4.2639_8.peg

9. L-Glutamate:NADP+ oxidoreductase (transaminating), EC 1.4.1.13
   2 L-glutamate + Nicotinamide adenine dinucleotide phosphate <-> 2-Oxoglutarate + L-glutamine + proton + Nicotinamide adenine dinucleotide phosphate - reduced  (cytosol)
   Genes: (ECL_04603 or ECL_03765) and ECL_04602

10. glutamate synthase (NADH2), EC 1.4.1.13
   2-Oxoglutarate + L-glutamine + proton + Nicotinamide adenine dinucleotide - reduced -> 2 L-glutamate + Nicotinamide adenine dinucleotide  (cytosol)
   Genes: 716541.4.4751_1.peg or 716541.4.4752_2.peg

11. 1-pyrroline-5-carboxylate dehydrogenase, EC 1.5.1.12
   1-Pyrroline-5-carboxylate + 2 Water + Nicotinamide adenine dinucleotide -> L-glutamate + proton + Nicotinamide adenine dinucleotide - reduced  (cytosol)
   Genes: ECL_02619

12. 1-pyrroline-5-carboxylate dehydrogenase, EC 1.5.1.12
   L-Glutamate 5-semialdehyde + Water + Nicotinamide adenine dinucleotide -> L-glutamate + 2 proton + Nicotinamide adenine dinucleotide - reduced  (cytosol)
   Genes: ECL_02619

Genes: ECL_02231, ECL_04821, 716541.4.3792.peg, ECL_04246, YP_003614728.1, 716541.4.5241_18.peg, 716541.4.2639_8.peg, ECL_03929, 716541.4.2189.peg, ECL_04603, ECL_03765, ECL_04602, 716541.4.5154.peg, 716541.4.4751_1.peg, 716541.4.4752_2.peg, ECL_02619